93061.132 (emmamglass/PATHGENN): Glucosinolate biosynthesis
Organism: Staphylococcus aureus subsp. aureus NCTC 8325
6 reactions and 1 gene.
The model file names no subsystems; reactions are grouped by the subsystem or pathway that their identifiers have in BiGG, VMH, KEGG or MetaCyc, so a group may be only a fragment of its pathway.
Gene identifiers with a prefix, such as sau:SA1864, appear to be sequence matches in KEGG and can belong to other species.

reaction | equation | compartment | EC | gene rule | PMID
2-(2'-methylthio)ethylmalate hydroxymutase | 2-(2'-Methylthio)ethylmalate <-> 3-(2'-Methylthio)ethylmalate | cytosol | 5.4.4.- | sau:SA1864 | -
2-(3'-methylthio)heptylmalate hydroxymutase | 2-(7'-Methylthio)heptylmalate <-> 3-(7'-Methylthio)heptylmalate | cytosol | 5.4.4.- | sau:SA1864 | -
2-(3'-methylthio)butylmalate hydroxymutase | 2-(4'-Methylthio)butylmalate <-> 3-(4'-Methylthio)butylmalate | cytosol | 5.4.4.- | sau:SA1864 | -
2-(3'-methylthio)pentylmalate hydroxymutase | 2-(5'-Methylthio)pentylmalate <-> 3-(5'-Methylthio)pentylmalate | cytosol | 5.4.4.- | sau:SA1864 | -
2-(3'-methylthio)hexylmalate hydroxymutase | 2-(6'-Methylthio)hexylmalate <-> 3-(6'-Methylthio)hexylmalate | cytosol | 5.4.4.- | sau:SA1864 | -
2-(3'-methylthio)propylmalate hydroxymutase | 2-(3'-Methylthio)propylmalate <-> 3-(3'-Methylthio)propylmalate | cytosol | 5.4.4.- | sau:SA1864 | -